A KEGG organism pathway
Organism: Eublepharis macularius (Leopard gecko) (Eukaryotes > Animals > Reptiles > Squamata) (part 12 of 15)
Derived from the reference map by orthology, which does not show that the pathway is active here.

Further reactions:
D-Ornithine <=> 5-Amino-2-oxopentanoic acid. D-Ornithine + H2O + Oxygen <=> 5-Amino-2-oxopentanoic acid + Ammonia + Hydrogen peroxide (R02457, EC 1.4.3.3). Catalysed by D-amino-acid oxidase: DAO.
Lactosylceramide <=> Glucosylceramide. Lactosylceramide + H2O <=> Glucosylceramide + D-Galactose (R03355, EC 3.2.1.23). Catalysed by beta-galactosidase: GLB1.
Lactosylceramide <=> GA2. UDP-N-acetyl-D-galactosamine + Lactosylceramide <=> UDP + GA2 (R05938, EC 2.4.1.92). Catalysed by (N-Acetylneuraminyl)-galactosylglucosylceramide N-acetylgalactosaminyltransferase: B4GALNT1.
GA2 <=> Asialo-GM1. UDP-D-galactose + GA2 <=> UDP + Asialo-GM1 (R05956, EC 2.4.1.62). Catalysed by ganglioside galactosyltransferase: B3GALT4.
Asialo-GM1 <=> GM1b. CMP-N-acetylneuraminate + Asialo-GM1 <=> CMP + GM1b (R05957, EC 2.4.3.2). Catalysed by beta-galactoside alpha-2,3-sialyltransferase (sialyltransferase 4A): ST3GAL1; beta-galactoside alpha-2,3-sialyltransferase (sialyltransferase 4B): ST3GAL2.
GM1b <=> GD1c. CMP-N-acetylneuraminate + GM1b <=> CMP + GD1c (R05958). Catalysed by alpha-N-acetyl-neuraminate alpha-2,8-sialyltransferase (sialyltransferase 8E): ST8SIA5.
Lactosylceramide <=> Lactosylceramide sulfate. 3'-Phosphoadenylyl sulfate + Lactosylceramide <=> Adenosine 3',5'-bisphosphate + Lactosylceramide sulfate (R12960, EC 2.8.2.11). Catalysed by galactosylceramide sulfotransferase: GAL3ST1, 129345783.
Lactosylceramide sulfate <=> Gangliotriaosylceramide-II3 sulfate. UDP-N-acetyl-D-galactosamine + Lactosylceramide sulfate <=> UDP + Gangliotriaosylceramide-II3 sulfate (R12962, EC 2.4.1.92). Catalysed by (N-Acetylneuraminyl)-galactosylglucosylceramide N-acetylgalactosaminyltransferase: B4GALNT1.
Lactosylceramide sulfate <=> Gangliotriaosylceramide-II3 sulfate. Gangliotriaosylceramide-II3 sulfate + H2O <=> Lactosylceramide sulfate + N-Acetyl-D-galactosamine (R12963, EC 3.2.1.52). Catalysed by hexosaminidase: HEXB, HEXA.
Lactosylceramide <=> Lactosylceramide sulfate. Lactosylceramide sulfate + H2O <=> Lactosylceramide + Sulfate (R12961, EC 3.1.6.8). Catalysed by arylsulfatase A: ARSA.
Glutathione <=> Cys-Gly. Glutathione + H2O <=> Cys-Gly + L-Glutamate (R00494, EC 3.4.19.13). Catalysed by gamma-glutamyltranspeptidase / glutathione hydrolase: GGT7 (129330697), 129331757; gamma-glutamyltranspeptidase / glutathione hydrolase / leukotriene-C4 hydrolase: 129341204, GGT5 (129341438).
Cys-Gly <=> Glycine + L-Cysteine. Cys-Gly + H2O <=> L-Cysteine + Glycine (R00899, EC 3.4.11.1, 3.4.11.2). Catalysed by aminopeptidase N: ANPEP (129345194); cytosol aminopeptidase: LAP3 (129343222).
Glutathione <=> (5-L-Glutamyl)-L-amino acid. Glutathione + L-Amino acid <=> Cys-Gly + (5-L-Glutamyl)-L-amino acid (R01262, EC 2.3.2.2). Catalysed by gamma-glutamyltranspeptidase / glutathione hydrolase: GGT7, 129331757; gamma-glutamyltranspeptidase / glutathione hydrolase / leukotriene-C4 hydrolase: 129341204, GGT5.
(5-L-Glutamyl)-L-amino acid <=> 5-Oxoproline. (5-L-Glutamyl)-L-amino acid <=> 5-Oxoproline + L-Amino acid (R03749, EC 4.3.2.9). Catalysed by gamma-glutamylcyclotransferase: GGCT.
Glutathione <=> R-S-Glutathione. RX + Glutathione <=> Halide + R-S-Glutathione (R03522, EC 2.5.1.18). Catalysed by glutathione S-transferase: 129330135, 129330185, 129330564, 129331095, 129331105, MGST3 (129331267), GSTO1 (129332903), MGST1 (129335711), MGST2 (129336427), 129337541, 129337551, 129337563, 129337568, 129341531, 129341534, 129341576; glutathione S-transferase kappa 1: GSTK1 (129345741); glutathione S-transferase P: GSTP1 (129325124); glutathione transferase: LANCL1 (129323755).
R-S-Glutathione <=> R-S-Cysteinylglycine. R-S-Glutathione + H2O <=> R-S-Cysteinylglycine + L-Glutamate (R03916, EC 2.3.2.2). Catalysed by gamma-glutamyltranspeptidase / glutathione hydrolase: GGT7, 129331757; gamma-glutamyltranspeptidase / glutathione hydrolase / leukotriene-C4 hydrolase: 129341204, GGT5.
R-S-Cysteinylglycine <=> S-Substituted L-cysteine. R-S-Cysteinylglycine + H2O <=> S-Substituted L-cysteine + Glycine (R04951, EC 3.4.11.1, 3.4.11.2). Catalysed by aminopeptidase N: ANPEP; cytosol aminopeptidase: LAP3.
S-Substituted L-cysteine <=> S-Substituted N-acetyl-L-cysteine. Acetyl-CoA + S-Substituted L-cysteine <=> CoA + S-Substituted N-acetyl-L-cysteine (R04950, EC 2.3.1.80). Catalysed by N-acetyltransferase 8: 129336464, 129336803.
Glutathione disulfide <=> Glutathione. 2 Glutathione + NADP+ <=> Glutathione disulfide + NADPH + H+ (R00115, EC 1.8.1.7). Catalysed by glutathione reductase (NADPH): GSR (129334520).
Glutathione <=> 5-Oxoproline + Cys-Gly. Glutathione <=> Cys-Gly + 5-Oxoproline (R11861, EC 4.3.2.7). Catalysed by glutathione-specific gamma-glutamylcyclotransferase: CHAC1 (129324643), CHAC2 (129334415).
Glutathione disulfide <=> Glutathione. Hydrogen peroxide + 2 Glutathione <=> Glutathione disulfide + 2 H2O (R00274, EC 1.11.1.9). Catalysed by glutathione peroxidase: GPX2 (129323977), GPX1 (129328837), GPX3 (129329183), GPX7 (129330664), GPX8 (129334870).
Glutathione disulfide <=> Glutathione. Insulin + 2 Glutathione <=> Reduced insulin + Glutathione disulfide (R02824, EC 1.8.4.2). Catalysed by protein-disulfide reductase (glutathione): TXNDC12 (129331264).
Glutathione disulfide <=> Glutathione. Lipid hydroperoxide + 2 Glutathione <=> Lipid + Glutathione disulfide + 2 H2O (R03167, EC 1.11.1.12). Catalysed by phospholipid-hydroperoxide glutathione peroxidase: GPX4 (129331415).
Glutathione disulfide <=> Glutathione. Protein dithiol + Glutathione disulfide <=> Protein disulfide + 2 Glutathione (R03915, EC 1.8.4.2). Catalysed by protein-disulfide reductase (glutathione): TXNDC12.
Glutathione disulfide <=> Glutathione. 2 Glutathione + ROOH <=> Glutathione disulfide + H2O + ROH (R12578, EC 1.11.1.27). Catalysed by peroxiredoxin 6: PRDX6.
Lc4Cer <=> 3'-isoLM1. CMP-N-acetylneuraminate + Lc4Cer <=> CMP + 3'-isoLM1 (R06153, EC 2.4.3.6). Catalysed by N-acetyllactosaminide alpha-2,3-sialyltransferase (sialyltransferase 6): ST3GAL3 (129329770); beta-galactoside alpha-2,3-sialyltransferase (sialyltransferase 4C): ST3GAL4 (129342216).
3'-isoLM1 <=> Fuc-3'-isoLM1. GDP-L-fucose + 3'-isoLM1 <=> GDP + Fuc-3'-isoLM1 (R06165, EC 2.4.1.65). Catalysed by galactoside 3(4)-fucosyltransferase 3: 129330905, 129335764.
Lc4Cer <=> IV2Fuc-Lc4Cer. GDP-L-fucose + Lc4Cer <=> GDP + IV2Fuc-Lc4Cer (R06156, EC 2.4.1.69). Catalysed by galactoside 2-L-fucosyltransferase 1/2: 129338430, 129338638, 129339526.
IV2Fuc-Lc4Cer <=> IV2Fuc,III4Fuc-Lc4Cer. GDP-L-fucose + IV2Fuc-Lc4Cer <=> GDP + IV2Fuc,III4Fuc-Lc4Cer (R06163, EC 2.4.1.65). Catalysed by galactoside 3(4)-fucosyltransferase 3: 129330905, 129335764.
IV2Fuc-Lc4Cer <=> Type IB glycolipid. UDP-D-galactose + IV2Fuc-Lc4Cer <=> UDP + Type IB glycolipid (R06168, EC 2.4.1.37). Catalysed by histo-blood group ABO system transferase: 129341921, 129342153, 129342164, 129342498.
Type IB glycolipid <=> BLeb glycolipid. GDP-L-fucose + Type IB glycolipid <=> GDP + BLeb glycolipid (R06164, EC 2.4.1.65). Catalysed by galactoside 3(4)-fucosyltransferase 3: 129330905, 129335764.
Lc4Cer <=> (Gal)3 (Glc)1 (GlcNAc)1 (Cer)1. UDP-D-galactose + Lc4Cer <=> UDP + G00038 (R06169, EC 2.4.1.87). Catalysed by N-acetyllactosaminide 3-alpha-galactosyltransferase: 129342423.
(Gal)3 (Glc)1 (GlcNAc)1 (Cer)1 <=> Type IB glycolipid. GDP-L-fucose + G00038 <=> GDP + Type IB glycolipid (R06170, EC 2.4.1.69). Catalysed by galactoside 2-L-fucosyltransferase 1/2: 129338430, 129338638, 129339526.
Paragloboside <=> nLc5Cer. UDP-N-acetyl-D-glucosamine + Paragloboside <=> UDP + nLc5Cer (R05975, EC 2.4.1.149). Catalysed by N-acetyllactosaminide beta-1,3-N-acetylglucosaminyltransferase: B3GNT2 (129341185); beta-1,3-N-acetylglucosaminyltransferase 3: B3GNT3 (129331138); beta-1,3-N-acetylglucosaminyltransferase 4: B3GNT4 (129341014).
nLc5Cer <=> nLc6Cer. UDP-D-galactose + nLc5Cer <=> UDP + nLc6Cer (R06033, EC 2.4.1.-). Catalysed by beta-1,4-galactosyltransferase 1: B4GALT1; beta-1,4-galactosyltransferase 3: 129325977, B4GALT3, 129343496; beta-1,4-galactosyltransferase 4: B4GALT4.
nLc6Cer <=> (Gal)3 (Glc)1 (GlcNAc)3 (Cer)1. UDP-N-acetyl-D-glucosamine + nLc6Cer <=> UDP + G00077 (R06189, EC 2.4.1.150). Catalysed by N-acetyllactosaminide beta-1,6-N-acetylglucosaminyltransferase: GCNT2 (129333096).
Paragloboside <=> IV3Gala-nLc4-Cer. UDP-D-galactose + Paragloboside <=> UDP + IV3Gala-nLc4-Cer (R05978, EC 2.4.1.87). Catalysed by N-acetyllactosaminide 3-alpha-galactosyltransferase: 129342423.
IV3Gala-nLc4-Cer <=> Type II B antigen. GDP-L-fucose + IV3Gala-nLc4-Cer <=> GDP + Type II B antigen (R06027, EC 2.4.1.-). Catalysed by galactoside 2-L-fucosyltransferase 1/2: 129338430, 129338638, 129339526.
Type II B antigen <=> III3,IV2Fuca,IV3Gala-nLc4-Cer. Type II B antigen + GDP-L-fucose <=> III3,IV2Fuca,IV3Gala-nLc4-Cer + GDP (R13174, EC 2.4.1.65). Catalysed by galactoside 3(4)-fucosyltransferase 3: 129330905, 129335764.
Paragloboside <=> IV2Fuc-nLc4Cer. GDP-L-fucose + Paragloboside <=> GDP + IV2Fuc-nLc4Cer (R06024, EC 2.4.1.69). Catalysed by galactoside 2-L-fucosyltransferase 1/2: 129338430, 129338638, 129339526.
IV2Fuc-nLc4Cer <=> Type II B antigen. UDP-D-galactose + IV2Fuc-nLc4Cer <=> UDP + Type II B antigen (R06029, EC 2.4.1.37). Catalysed by histo-blood group ABO system transferase: 129341921, 129342153, 129342164, 129342498.
IV2Fuc-nLc4Cer <=> III3,IV2Fuc-nLc4Cer. GDP-L-fucose + IV2Fuc-nLc4Cer <=> GDP + III3,IV2Fuc-nLc4Cer (R06095, EC 2.4.1.152, 2.4.1.65, 2.4.1.-). Catalysed by galactoside 3(4)-fucosyltransferase 3: 129330905, 129335764; 4-galactosyl-N-acetylglucosaminide 3-alpha-L-fucosyltransferase: FUT9 (129338371); galactoside alpha-1,3-fucosyltransferase 4: FUT4 (129326310).
Paragloboside <=> III3Fuc-nLc4Cer. GDP-L-fucose + Paragloboside <=> GDP + III3Fuc-nLc4Cer (R06025, EC 2.4.1.152, 2.4.1.65, 2.4.1.-). Catalysed by galactoside 3(4)-fucosyltransferase 3: 129330905, 129335764; 4-galactosyl-N-acetylglucosaminide 3-alpha-L-fucosyltransferase: FUT9; galactoside alpha-1,3-fucosyltransferase 4: FUT4.
Paragloboside <=> IV4Gala-nLc4-Cer. UDP-D-galactose + Paragloboside <=> UDP + IV4Gala-nLc4-Cer (R11375, EC 2.4.1.228). Catalysed by lactosylceramide 4-alpha-galactosyltransferase: 129333632, 129333893, A4GALT.
Paragloboside <=> PX2. UDP-N-acetyl-D-galactosamine + Paragloboside <=> UDP + PX2 (R11378, EC 2.4.1.79). Catalysed by galactosylgalactosylglucosylceramide beta-D-acetylgalactosaminyltransferase: B3GALNT1.
L-Fucose <=> L-Fucono-1,5-lactone. L-Fucose + NAD+ <=> L-Fucono-1,5-lactone + NADH + H+ (R08926, EC 1.1.1.122). Catalysed by D-threo-aldose 1-dehydrogenase: 129339518.
Dolichyl diphosphate <=> Dolichyl phosphate. Dolichyl diphosphate + H2O <=> Dolichyl phosphate + Orthophosphate (R01004, EC 3.6.1.43). Catalysed by dolichyldiphosphatase: DOLPP1 (129342734).
Peptide <=> L-Proline. Peptide + H2O <=> L-Proline + Peptide (R00135, EC 3.4.11.5). Catalysed by cytosol aminopeptidase: LAP3.
Pyridoxal <=> Pyridoxal phosphate. Pyridoxal phosphate + H2O <=> Pyridoxal + Orthophosphate (R00173, EC 3.1.3.74). Catalysed by pyridoxal phosphatase: PDXP; pyridoxal phosphate phosphatase PHOSPHO2: PHOSPHO2.
P1,P3-Bis(5'-adenosyl) triphosphate <=> ADP. P1,P3-Bis(5'-adenosyl) triphosphate + H2O <=> ADP + AMP (R00187, EC 3.6.1.29). Catalysed by bis(5'-adenosyl)-triphosphatase: FHIT (129328859); ectonucleotide pyrophosphatase/phosphodiesterase family member 4: ENPP4 (129336588).
4-Hydroxy-2-oxoglutarate <=> Glyoxylate. 4-Hydroxy-2-oxoglutarate <=> Pyruvate + Glyoxylate (R00470, EC 4.1.3.16). Catalysed by 4-hydroxy-2-oxoglutarate aldolase: HOGA1.
L-Asparagine <=> L-Aspartate. L-Asparagine + H2O <=> L-Aspartate + Ammonia (R00485, EC 3.5.1.1). Catalysed by L-asparaginase / beta-aspartyl-peptidase: ASRGL1 (129344555).
L-Asparagine <=> L-Aspartate. ATP + L-Aspartate + L-Glutamine + H2O <=> AMP + Diphosphate + L-Asparagine + L-Glutamate (R00578, EC 6.3.5.4). Catalysed by asparagine synthase (glutamine-hydrolysing): ASNS (129337814).
ITP <=> IDP. ITP + H2O <=> IDP + Orthophosphate (R00719, EC 3.6.1.5). Catalysed by apyrase: ENTPD1, ENTPD3, ENTPD8.
IDP <=> IMP. IDP + H2O <=> IMP + Orthophosphate (R00961, EC 3.6.1.5, 3.6.1.6, 3.6.1.64). Catalysed by apyrase: ENTPD1, ENTPD3, ENTPD8; ectonucleoside triphosphate diphosphohydrolase 5/6: ENTPD5, ENTPD6; soluble calcium-activated nucleotidase 1: CANT1; ectonucleoside triphosphate diphosphohydrolase 4: ENTPD4; U8 snoRNA-decapping enzyme: 129346189.
ITP <=> IMP. ITP + H2O <=> IMP + Diphosphate (R00720, EC 3.6.1.66). Catalysed by XTP/dITP diphosphohydrolase: ITPA.
ITP <=> IDP. ATP + IDP <=> ADP + ITP (R00722, EC 2.7.4.6). Catalysed by nucleoside-diphosphate kinase: NME7, 129328075, 129328076, NME6, NME4, NME3; adenylate/nucleoside-diphosphate kinase: AK9.
Ethanol <=> Acetaldehyde. Ethanol + NADP+ <=> Acetaldehyde + NADPH + H+ (R00746, EC 1.1.1.2). Catalysed by alcohol dehydrogenase (NADP+): AKR1A1.
Ethanol <=> Acetaldehyde. Ethanol + NAD+ <=> Acetaldehyde + NADH + H+ (R00754, EC 1.1.1.1). Catalysed by S-(hydroxymethyl)glutathione dehydrogenase / alcohol dehydrogenase: 129336713; alcohol dehydrogenase 1/7: 129336535, 129336560, 129336565, 129336591, 129336611, 129336716.
D-Sorbitol <=> D-Fructose. D-Sorbitol + NAD+ <=> D-Fructose + NADH + H+ (R00875, EC 1.1.1.14). Catalysed by L-iditol 2-dehydrogenase: SORD.
beta-Alanyl-L-arginine <=> beta-Alanine. ATP + L-Arginine + beta-Alanine <=> ADP + Orthophosphate + beta-Alanyl-L-arginine (R00912, EC 6.3.2.11). Catalysed by carnosine synthase: CARNS1.
P1,P4-Bis(5'-uridyl) tetraphosphate <=> UTP. P1,P4-Bis(5'-uridyl) tetraphosphate + H2O <=> UTP + UMP (R00969, EC 3.6.1.17). Catalysed by bis(5'-nucleosidyl)-tetraphosphatase: NUDT2.
Dolichyl phosphate D-mannose <=> GDP-mannose + Dolichyl phosphate. GDP-mannose + Dolichyl phosphate <=> GDP + Dolichyl phosphate D-mannose (R01009, EC 2.4.1.83). Catalysed by dolichol-phosphate mannosyltransferase: DPM1 (129329843); dolichol phosphate-mannose biosynthesis regulatory protein: DPM2; dolichol-phosphate mannosyltransferase subunit 3: DPM3 (129337315).
D-Ribose <=> D-Ribose 5-phosphate. ATP + D-Ribose <=> ADP + D-Ribose 5-phosphate (R01051, EC 2.7.1.15). Catalysed by ribokinase: RBKS (129329256).
ADP-ribose <=> D-Ribose 5-phosphate. ADP-ribose + H2O <=> AMP + D-Ribose 5-phosphate (R01054, EC 3.6.1.13, 3.6.1.53). Catalysed by manganese-dependent ADP-ribose/CDP-alcohol diphosphatase: ADPRM (129329009); ADP-ribose diphosphatase / 8-oxo-dGDP phosphatase / ADP-D-ribose pyrophosphorylase: NUDT5 (129335598); ADP-ribose diphosphatase: NUDT9 (129336575).
Histamine <=> L-Histidine. L-Histidine <=> Histamine + CO2 (R01167, EC 4.1.1.22). Catalysed by histidine decarboxylase: HDC (129345407).
P1,P4-Bis(5'-guanosyl) tetraphosphate <=> GTP. P1,P4-Bis(5'-guanosyl) tetraphosphate + H2O <=> GTP + GMP (R01232, EC 3.6.1.17). Catalysed by bis(5'-nucleosidyl)-tetraphosphatase: NUDT2.
2-Oxosuccinamate <=> Oxaloacetate. 2-Oxosuccinamate + H2O <=> Oxaloacetate + Ammonia (R00348, EC 3.5.1.3). Catalysed by omega-amidase: NIT2.
Acyl-[acyl-carrier protein] <=> trans-2,3-Dehydroacyl-[acyl-carrier protein]. Acyl-[acyl-carrier protein] + NADP+ <=> trans-2,3-Dehydroacyl-[acyl-carrier protein] + NADPH + H+ (R01404, EC 1.3.1.-). Catalysed by fatty acid synthase, animal type: FASN; mitochondrial enoyl-[acyl-carrier protein] reductase / trans-2-enoyl-CoA reductase: MECR.
D-Xylose <=> D-Xylonolactone. D-Xylose + NADP+ <=> D-Xylonolactone + NADPH + H+ (R01430, EC 1.1.1.179). Catalysed by dihydrodiol dehydrogenase / D-xylose 1-dehydrogenase (NADP): 129338951, 129340061.
D-Xylose <=> Xylitol. Xylitol + NADP+ <=> D-Xylose + NADPH + H+ (R01431, EC 1.1.1.21). Catalysed by aldehyde reductase: 129335706, 129335708.
Cob(I)alamin <=> Cobamide coenzyme. ATP + Cob(I)alamin <=> Triphosphate + Cobamide coenzyme (R01492, EC 2.5.1.17). Catalysed by cob(I)alamin adenosyltransferase: MMAB.
Deoxycytidine <=> dCMP. dCMP + H2O <=> Deoxycytidine + Orthophosphate (R01664, EC 3.1.3.5, 3.1.3.89). Catalysed by 5'-nucleotidase: 129324540, NT5C1B, NT5C, NT5C2, 129334538, NT5M, 129342527, NT5C1A; 5'-deoxynucleotidase: HDDC2; 5'-nucleotidase: NT5E.
Deoxycytidine <=> dCMP. ATP + Deoxycytidine <=> ADP + dCMP (R01666, EC 2.7.1.74). Catalysed by deoxycitidine/deoxyadenosine/deoxyguanosine kinase: 129329020, DCK.
Butanoic acid <=> Butanoyl-CoA. ATP + Butanoic acid + CoA <=> AMP + Diphosphate + Butanoyl-CoA (R01176, EC 6.2.1.2). Catalysed by medium-chain acyl-CoA synthetase: 129338367, 129338600, 129338617, 129338625, 129338803.
Pyridoxal <=> 4-Pyridoxate. Pyridoxal + Oxygen + H2O <=> 4-Pyridoxate + Hydrogen peroxide (R01709, EC 1.2.3.1). Catalysed by aldehyde oxidase: 129323628, 129324156, 129324707, 129324994, 129329162.
Pyridoxal <=> Pyridoxamine. Pyridoxamine + H2O + Oxygen <=> Pyridoxal + Ammonia + Hydrogen peroxide (R01710, EC 1.4.3.5). Catalysed by pyridoxamine 5'-phosphate oxidase: PNPO.
Pyridoxal <=> Pyridoxine. Pyridoxine + Oxygen <=> Pyridoxal + Hydrogen peroxide (R01711, EC 1.4.3.5). Catalysed by pyridoxamine 5'-phosphate oxidase: PNPO.
(R)-S-Lactoylglutathione <=> (R)-Lactate. (R)-S-Lactoylglutathione + H2O <=> Glutathione + (R)-Lactate (R01736, EC 3.1.2.6). Catalysed by hydroxyacylglutathione hydrolase: 129338332.
D-Sorbitol <=> alpha-D-Glucose. D-Sorbitol + NADP+ <=> alpha-D-Glucose + NADPH + H+ (R01787, EC 1.1.1.21). Catalysed by aldehyde reductase: 129335706, 129335708.
Sedoheptulose <=> Sedoheptulose 7-phosphate. ATP + Sedoheptulose <=> ADP + Sedoheptulose 7-phosphate (R01844, EC 2.7.1.14). Catalysed by sedoheptulokinase: SHPK (129344747).
D-Glucosamine <=> D-Glucosamine 6-phosphate. ATP + D-Glucosamine <=> ADP + D-Glucosamine 6-phosphate (R01961, EC 2.7.1.1). Catalysed by hexokinase: HK3, HK1, 129332165, 129342029.
Histamine <=> Imidazole-4-acetaldehyde. Histamine + Oxygen + H2O <=> Imidazole-4-acetaldehyde + Ammonia + Hydrogen peroxide (R02150, EC 1.4.3.22). Catalysed by diamine oxidase: AOC1.
Imidazole-4-acetaldehyde <=> Imidazole-4-acetate. Imidazole-4-acetaldehyde + NAD+ + H2O <=> Imidazole-4-acetate + NADH + H+ (R04065, EC 1.2.1.3). Catalysed by aldehyde dehydrogenase (NAD+): ALDH16A1, ALDH2, ALDH3A2; aldehyde dehydrogenase family 9 member A1: 129324783, 129324901, 129330169; aldehyde dehydrogenase family 7 member A1: ALDH7A1.
Histamine <=> N-Methylhistamine. S-Adenosyl-L-methionine + Histamine <=> S-Adenosyl-L-homocysteine + N-Methylhistamine (R02155, EC 2.1.1.8). Catalysed by histamine N-methyltransferase: 129323361.
N-Methylhistamine <=> Methylimidazole acetaldehyde. N-Methylhistamine + H2O + Oxygen <=> Methylimidazole acetaldehyde + Ammonia + Hydrogen peroxide (R04674, EC 1.4.3.22, 1.4.3.4). Catalysed by monoamine oxidase: MAOA, 129325992; diamine oxidase: AOC1.
Methylimidazole acetaldehyde <=> Methylimidazoleacetic acid. Methylimidazole acetaldehyde + NAD+ + H2O <=> Methylimidazoleacetic acid + NADH + H+ (R04996, EC 1.2.1.5). Catalysed by aldehyde dehydrogenase (NAD(P)+): 129323545, 129323546, 129324255, 129324380.
5alpha-Pregnane-3,20-dione <=> Progesterone. 5alpha-Pregnane-3,20-dione + NADP+ <=> Progesterone + NADPH + H+ (R02208, EC 1.3.1.22). Catalysed by 3-oxo-5-alpha-steroid 4-dehydrogenase 1: SRD5A1; 3-oxo-5-alpha-steroid 4-dehydrogenase 2: SRD5A2; 3-oxo-5-alpha-steroid 4-dehydrogenase 3 / polyprenol reductase: SRD5A3.
Prostaglandin H2 <=> Prostaglandin G2. Prostaglandin H2 + Acceptor + H2O <=> Prostaglandin G2 + Reduced acceptor (R00073, EC 1.14.99.1). Catalysed by prostaglandin-endoperoxide synthase 1: PTGS1 (129342276); prostaglandin-endoperoxide synthase 2: PTGS2 (129331394).
Prostaglandin G2 <=> Arachidonate. Arachidonate + 2 Oxygen <=> Prostaglandin G2 (R01590, EC 1.14.99.1). Catalysed by prostaglandin-endoperoxide synthase 1: PTGS1; prostaglandin-endoperoxide synthase 2: PTGS2.
Arachidonate <=> Phosphatidylcholine. Phosphatidylcholine + H2O <=> 1-Acyl-sn-glycero-3-phosphocholine + Arachidonate (R01317, EC 3.1.1.4). Catalysed by secretory phospholipase A2: 129325459, PLA2G12B, PLA2G12A, PLA2G10, PLA2G1B, PLA2G3, 129341674, 129344553, 129344554, 129344608, 129344609, 129344884, 129345092; phospholipase B1, membrane-associated: PLB1; cytosolic phospholipase A2: 129323395, 129323398, 129323399, 129323401, 129323402, 129323403, PLA2G4D, 129323406, 129324122, 129324171, 129324358, 129324723, PLA2G4A; HRAS-like suppressor 3: 129325449, 129325457, 129333186, 129333335, 129335434, 129335845, 129338946.
12(S)-HPETE <=> Hepoxilin A3 (R07039, EC 5.4.4.7). Catalysed by hydroperoxy icosatetraenoate dehydratase/isomerase: 129338609, 129338691, 129338760, 129338828, 129338873, 129339997, 129340490.
12(S)-HPETE <=> Hepoxilin B3 (R07040, EC 5.4.4.7). Catalysed by hydroperoxy icosatetraenoate dehydratase/isomerase: 129338609, 129338691, 129338760, 129338828, 129338873, 129339997, 129340490.
Arachidonate <=> 14,15-EET. Arachidonate + Oxygen + NADPH + H+ <=> 14,15-EET + NADP+ + H2O (R07048, EC 1.14.14.1). Catalysed by cytochrome P450 family 2 subfamily C: 129324116; cytochrome P450 family 2 subfamily J: 129329793.
14,15-EET <=> 14,15-DHET. 14,15-EET + H2O <=> 14,15-DHET (R07108, EC 3.3.2.10). Catalysed by soluble epoxide hydrolase / lipid-phosphate phosphatase: EPHX2.
Arachidonate <=> 11,12-EET. Arachidonate + Oxygen + NADPH + H+ <=> 11,12-EET + NADP+ + H2O (R07050, EC 1.14.14.1). Catalysed by cytochrome P450 family 2 subfamily C: 129324116; cytochrome P450 family 2 subfamily J: 129329793.
11,12-EET <=> 11,12-DHET. 11,12-EET + H2O <=> 11,12-DHET (R07109, EC 3.3.2.10). Catalysed by soluble epoxide hydrolase / lipid-phosphate phosphatase: EPHX2.
Arachidonate <=> 8,9-EET. Arachidonate + Oxygen + NADPH + H+ <=> 8,9-EET + NADP+ + H2O (R07051, EC 1.14.14.1). Catalysed by cytochrome P450 family 2 subfamily C: 129324116; cytochrome P450 family 2 subfamily J: 129329793.
8,9-EET <=> 8,9-DHET. 8,9-EET + H2O <=> 8,9-DHET (R07110, EC 3.3.2.10). Catalysed by soluble epoxide hydrolase / lipid-phosphate phosphatase: EPHX2.
Arachidonate <=> 5,6-EET. Arachidonate + Oxygen + NADPH + H+ <=> 5,6-EET + NADP+ + H2O (R07052, EC 1.14.14.1). Catalysed by cytochrome P450 family 2 subfamily C: 129324116; cytochrome P450 family 2 subfamily J: 129329793.
5,6-EET <=> 5,6-DHET. 5,6-EET + H2O <=> 5,6-DHET (R07111, EC 3.3.2.10). Catalysed by soluble epoxide hydrolase / lipid-phosphate phosphatase: EPHX2.
Prostaglandin H2 <=> Prostaglandin I2 (R02267, EC 5.3.99.4). Catalysed by prostacyclin synthase: PTGIS (129330420).
Prostaglandin D2 <=> Prostaglandin H2. Prostaglandin H2 <=> Prostaglandin D2 (R02266, EC 5.3.99.2). Catalysed by prostaglandin-H2 D-isomerase: 129342571.
Thromboxane A2 <=> Prostaglandin H2. Prostaglandin H2 <=> Thromboxane A2 (R02268, EC 5.3.99.5). Catalysed by thromboxane-A synthase: TBXAS1 (129336125).
Nicotinamide-beta-riboside <=> Nicotinamide. Nicotinamide-beta-riboside + Orthophosphate <=> Nicotinamide + alpha-D-Ribose 1-phosphate (R02294, EC 2.4.2.1). Catalysed by purine-nucleoside phosphorylase: 129329970, PNP.
Nicotinamide-beta-riboside <=> Nicotinamide D-ribonucleotide. Nicotinamide D-ribonucleotide + H2O <=> Nicotinamide-beta-riboside + Orthophosphate (R02323, EC 3.1.3.5). Catalysed by 5'-nucleotidase: 129324540, NT5C1B, NT5C, NT5C2, 129334538, NT5M, 129342527, NT5C1A; 5'-nucleotidase: NT5E.
Nicotinamide D-ribonucleotide <=> NAD+. NAD+ + H2O <=> AMP + Nicotinamide D-ribonucleotide (R00103, EC 3.6.1.22, 3.6.1.9). Catalysed by ectonucleotide pyrophosphatase/phosphodiesterase family member 1/3: ENPP1, ENPP3; NAD+ diphosphatase: NUDT13, NUDT12.
Nicotinamide D-ribonucleotide <=> NAD+. ATP + Nicotinamide D-ribonucleotide <=> Diphosphate + NAD+ (R00137, EC 2.7.7.1, 2.7.7.18). Catalysed by nicotinamide mononucleotide adenylyltransferase: NMNAT2, RBP1, NMNAT1.
Nicotinamide D-ribonucleotide <=> Nicotinamide. Nicotinamide D-ribonucleotide + Diphosphate <=> Nicotinamide + 5-Phospho-alpha-D-ribose 1-diphosphate (R01271, EC 2.4.2.12). Catalysed by nicotinamide phosphoribosyltransferase: NAMPT (129335490).
Nicotinamide-beta-riboside <=> Nicotinamide D-ribonucleotide. ATP + Nicotinamide-beta-riboside <=> ADP + Nicotinamide D-ribonucleotide (R02324, EC 2.7.1.22). Catalysed by nicotinamide/nicotinate riboside kinase: NMRK2, NMRK1, 129345433.
Bilirubin <=> Bilirubin beta-diglucuronide. 2 UDP-glucuronate + Bilirubin <=> 2 UDP + Bilirubin beta-diglucuronide (R02389, EC 2.4.1.17). Catalysed by glucuronosyltransferase: 129326452, 129337622, 129341711, 129341758, 129341817.
Bilirubin <=> Biliverdin. Bilirubin + NAD+ <=> Biliverdin + NADH + H+ (R02391, EC 1.3.1.24). Catalysed by biliverdin reductase: BLVRA (129337654); biliverdin reductase / flavin reductase: BLVRB (129343090).
Bilirubin <=> Biliverdin. Bilirubin + NADP+ <=> Biliverdin + NADPH + H+ (R02393, EC 1.3.1.24). Catalysed by biliverdin reductase: BLVRA; biliverdin reductase / flavin reductase: BLVRB.
Cysteamine <=> Hypotaurine. Cysteamine + Oxygen <=> Hypotaurine (R02467, EC 1.13.11.19). Catalysed by cysteamine dioxygenase: ADO (129332263).
Deoxycytidine <=> Deoxyuridine. Deoxycytidine + H2O <=> Deoxyuridine + Ammonia (R02485, EC 3.5.4.5). Catalysed by cytidine deaminase: CDA; cytidine deaminase: CDADC1.
Deoxyuridine <=> dUMP. ATP + Deoxyuridine <=> ADP + dUMP (R02099, EC 2.7.1.21). Catalysed by thymidine kinase: TK1, TK2.
Deoxyuridine <=> dUMP. dUMP + H2O <=> Deoxyuridine + Orthophosphate (R02102, EC 3.1.3.5, 3.1.3.89). Catalysed by 5'-nucleotidase: 129324540, NT5C1B, NT5C, NT5C2, 129334538, NT5M, 129342527, NT5C1A; 5'-deoxynucleotidase: HDDC2; 5'-nucleotidase: NT5E.
Deoxyuridine <=> Uracil. Deoxyuridine + Orthophosphate <=> Uracil + 2-Deoxy-D-ribose 1-phosphate (R02484, EC 2.4.2.3, 2.4.2.4, 2.4.2.1). Catalysed by uridine phosphorylase: UPP2, UPP1, 129337765; thymidine phosphorylase: TYMP; purine-nucleoside phosphorylase: 129329970, PNP.
(R)-Lactaldehyde <=> Methylglyoxal. (R)-Lactaldehyde + NAD+ <=> Methylglyoxal + NADH + H+ (R02527, EC 1.1.1.79). Catalysed by glyoxylate/hydroxypyruvate reductase: GRHPR.
(R)-S-Lactoylglutathione <=> Methylglyoxal. (R)-S-Lactoylglutathione <=> Glutathione + Methylglyoxal (R02530, EC 4.4.1.5). Catalysed by lactoylglutathione lyase: GLO1 (129344012).
Prostaglandin F2alpha <=> Prostaglandin E2. Prostaglandin F2alpha + NADP+ <=> Prostaglandin E2 + NADPH + H+ (R02581, EC 1.1.1.184, 1.1.1.189). Catalysed by carbonyl reductase 1: 129326790.
Prostaglandin E2 <=> Prostaglandin H2. Prostaglandin H2 <=> Prostaglandin E2 (R02265, EC 5.3.99.3). Catalysed by microsomal prostaglandin-E synthase 2: PTGES2 (129342737); microsomal prostaglandin-E synthase 1: PTGES (129341831); cytosolic prostaglandin-E synthase: PTGES3 (129328591).
N-Trimethyl-2-aminoethylphosphonate <=> CMP-N-trimethyl-2-aminoethylphosphonate. CTP + N-Trimethyl-2-aminoethylphosphonate <=> Diphosphate + CMP-N-trimethyl-2-aminoethylphosphonate (R02590, EC 2.7.7.15). Catalysed by choline-phosphate cytidylyltransferase: PCYT1B, PCYT1A.
CMP-N-trimethyl-2-aminoethylphosphonate <=> Diacylglyceryl-N-trimethyl-2-aminoethylphosphonate. CMP-N-trimethyl-2-aminoethylphosphonate + 1,2-Diacyl-sn-glycerol <=> CMP + Diacylglyceryl-N-trimethyl-2-aminoethylphosphonate (R04922, EC 2.7.8.2). Catalysed by diacylglycerol cholinephosphotransferase: CHPT1; choline/ethanolamine phosphotransferase: CEPT1.
beta-D-Fructose 2,6-bisphosphate <=> beta-D-Fructose 6-phosphate. beta-D-Fructose 2,6-bisphosphate + H2O <=> beta-D-Fructose 6-phosphate + Orthophosphate (R02731, EC 3.1.3.46). Catalysed by 6-phosphofructo-2-kinase / fructose-2,6-biphosphatase 3: PFKFB3 (129335643); fructose-2,6-bisphosphatase: TIGAR (129344118).
beta-D-Fructose 6-phosphate <=> alpha-D-Glucose 6-phosphate. alpha-D-Glucose 6-phosphate <=> beta-D-Fructose 6-phosphate (R02740, EC 5.3.1.9). Catalysed by glucose-6-phosphate isomerase: GPI.
2-Deoxy-D-ribose 1-phosphate <=> 2-Deoxy-D-ribose 5-phosphate (R02749, EC 5.4.2.7). Catalysed by phosphoglucomutase / phosphopentomutase: PGM2.
2-Deoxy-D-ribose 5-phosphate <=> D-Glyceraldehyde 3-phosphate. 2-Deoxy-D-ribose 5-phosphate <=> D-Glyceraldehyde 3-phosphate + Acetaldehyde (R01066, EC 4.1.2.4). Catalysed by deoxyribose-phosphate aldolase: DERA (129336181).
2-Deoxy-D-ribose 5-phosphate <=> Deoxyribose. 2-Deoxy-D-ribose 5-phosphate + ADP <=> Deoxyribose + ATP (R02750, EC 2.7.1.15). Catalysed by ribokinase: RBKS.

This pathway is Metabolic pathways - Eublepharis macularius (Leopard gecko).
KEGG pathway emc01100
